One subsystem of Path2Models BMID000000142759, a genome-scale metabolic model of Sarcophilus harrisii: 20 reactions and 14 genes.
The model assigns no subsystems; reactions are grouped by the KEGG pathway of their KEGG reaction, so a group may be only a fragment of its pathway. Arrows are two-way because the pipeline did not curate directions.

1. S-adenosyl-L-methionine:3-Polyprenyl-4,5-dihydroxylate 5-O-methyltransferase, EC 2.1.1.114
   S-adenosyl-L-homocysteine + 3-Polyprenyl-4-hydroxy-5-methoxybenzoate <-> S-adenosyl-L-methionine + 3-Polyprenyl-4,5-dihydroxybenzoate  (intracellular)
   Genes: COQ3
   KEGG R08771

2. S-adenosyl-L-methionine:3-hexaprenyl-4,5-dihydroxylate O-methyltransferase, EC 2.1.1.114
   H(+) + S-adenosyl-L-homocysteine + 3-all-trans-hexaprenyl-4-hydroxy-5-methoxybenzoate <-> S-adenosyl-L-methionine + 3-all-trans-hexaprenyl-4,5-dihydroxybenzoate  (intracellular)
   Genes: COQ3
   KEGG R04711

3. R08774, EC 2.1.1.201
   S-adenosyl-L-homocysteine + 2-Polyprenyl-3-methyl-6-methoxy-1,4-benzoquinone <-> S-adenosyl-L-methionine + 2-Polyprenyl-6-methoxy-1,4-benzoquinone  (intracellular)
   Genes: COQ5
   KEGG R08774

4. R08773, EC 1.14.13.-
   H2O + 2-Polyprenyl-6-methoxy-1,4-benzoquinone <-> dioxygen + 2-Polyprenyl-6-methoxyphenol  (intracellular)
   Genes: COQ6
   KEGG R08773

5. 4-Hydroxyphenylpyruvate:oxygen oxidoreductase (hydroxylating,decarboxylating), EC 1.13.11.27
   CO(2) + homogentisate <-> 3-(4-hydroxyphenyl)pyruvate + dioxygen  (intracellular)
   Genes: HPD
   KEGG R02521

6. L-tyrosine:2-oxoglutarate aminotransferase, EC 2.6.1.1, 2.6.1.5, 2.6.1.57, 2.6.1.9
   2-oxoglutarate + L-tyrosine zwitterion <-> 3-(4-hydroxyphenyl)pyruvate + L-glutamate  (intracellular)
   Genes: TAT or GOT2 or GOT1 or LOC100917854 or LOC100923259 or LOC100932442
   KEGG R00734

7. R04982, EC 1.14.13.-
   H2O + 2-hexaprenyl-6-methoxy-1,4-benzoquinone <-> dioxygen + 2-hexaprenyl-6-methoxyphenol  (intracellular)
   Genes: COQ6
   KEGG R04982

8. R08775, EC 1.14.13.-
   H2O + NADP(+) + 2-Polyprenyl-3-methyl-5-hydroxy-6-methoxy-1,4-benzoquinone <-> H(+) + dioxygen + NADPH + 2-Polyprenyl-3-methyl-6-methoxy-1,4-benzoquinone  (intracellular)
   Genes: COQ7
   KEGG R08775

9. R04984, EC 1.14.13.-
   H(+) + H2O + NADP(+) + 2-Hexaprenyl-3-methyl-5-hydroxy-6-methoxy-1,4-benzoquinone <-> H(+) + dioxygen + NADPH + 2-Hexaprenyl-3-methyl-6-methoxy-1,4-benzoquinone  (intracellular)
   Genes: COQ7
   KEGG R04984

10. R04983, EC 2.1.1.201
   H(+) + S-adenosyl-L-homocysteine + 2-Hexaprenyl-3-methyl-6-methoxy-1,4-benzoquinone <-> S-adenosyl-L-methionine + 2-hexaprenyl-6-methoxy-1,4-benzoquinone  (intracellular)
   Genes: COQ5
   KEGG R04983

11. R08781, EC 2.1.1.114, 2.1.1.64
   S-adenosyl-L-homocysteine + Ubiquinone <-> S-adenosyl-L-methionine + 2-Polyprenyl-3-methyl-5-hydroxy-6-methoxy-1,4-benzoquinone  (intracellular)
   Genes: COQ3
   KEGG R08781

12. S-adenosyl-L-methionine:2-hexaprenyl-3-methyl-5-hydroxy-6-methoxy-1,4-benzoquinone 3-O-methyltransferase, EC 2.1.1.114
   Ubiquinone-6 + S-adenosyl-L-homocysteine <-> S-adenosyl-L-methionine + 2-Hexaprenyl-3-methyl-5-hydroxy-6-methoxy-1,4-benzoquinone  (intracellular)
   Genes: COQ3
   KEGG R02175

13. S-adenosyl-L-methionine:2-nonaprenyl-3-methyl-5-hydroxy-6-methoxy-1,4-benzoquinone 3-O-methyltransferase, EC 2.1.1.64
   H(+) + S-adenosyl-L-homocysteine + Ubiquinone-9 <-> S-adenosyl-L-methionine + 3-demethylubiquinone-9  (intracellular)
   Genes: COQ3
   KEGG R07235

14. menaquinone:oxidized-dithiothreitol oxidoreductase, EC 1.1.4.1
   H2O + (4R,5R)-1,2-dithiane-4,5-diol + Menaquinone <-> L-1,4-dithiothreitol + 2,3-Epoxymenaquinone  (intracellular)
   Genes: VKORC1
   KEGG R09992

15. 2-methyl-3-phytyl-1,4-naphthoquinone:oxidized-dithiothreitol oxidoreductase, EC 1.1.4.1
   Phylloquinone + H2O + (4R,5R)-1,2-dithiane-4,5-diol <-> L-1,4-dithiothreitol + 2,3-epoxyphylloquinone  (intracellular)
   Genes: VKORC1
   KEGG R03511

16. NADH:menaquinone oxidoreductase, EC 1.6.5.2
   H(+) + NADH(2-) + Menaquinone <-> NAD(+) + Menaquinol  (intracellular)
   Genes: NQO1
   KEGG R02964

17. NADH:phylloquinone oxidoreductase, EC 1.6.5.2
   H(+) + NADH(2-) + Phylloquinone <-> phyllohydroquinone + NAD(+)  (intracellular)
   Genes: NQO1
   KEGG R03816

18. Polyisopentenylpyrolinate:4-hydroxybenzoate nonaprenyltransferase, EC 2.5.1.-, 2.5.1.39
   H(+) + diphosphate(3-) + 4-Hydroxy-3-polyprenylbenzoate <-> 4-hydroxybenzoate + all-trans-Polyprenyl diphosphate  (intracellular)
   Genes: COQ2
   KEGG R05000

19. R05616, EC 2.5.1.-, 2.5.1.39
   all-trans-Hexaprenyl diphosphate + 4-hydroxybenzoate <-> diphosphate(3-) + 3-hexaprenyl-4-hydroxybenzoate  (intracellular)
   Genes: COQ2
   KEGG R05616

20. solanesyl-diphosphate:4-hydroxybenzoate nonaprenyltransferase, EC 2.5.1.39
   H(+) + diphosphate(3-) + nonaprenyl-4-hydroxybenzoate <-> 4-hydroxybenzoate + Solanesyl diphosphate  (intracellular)
   Genes: COQ2
   KEGG R07273

Genes: COQ2, COQ3, HPD, TAT, GOT2, GOT1, LOC100917854, LOC100923259, LOC100932442, COQ6, COQ5, COQ7, VKORC1, NQO1

Subsystem: Ubiquinone and other terpenoid-quinone biosynthesis